SK_OV_3_Zielinski_2017_core (PhysiCelldFBA/dfba_sbml_models): Triacylglycerol Synthesis
Organism: Homo sapiens
4 reactions and 11 genes.
The model file names no subsystems; reactions are grouped by the subsystem or pathway that their identifiers have in BiGG, VMH, KEGG or MetaCyc, so a group may be only a fragment of its pathway.

reaction | equation | compartment | EC | gene rule | PMID
glycerol-3-phosphate acyltransferase | R total Coenzyme A + Glycerol 3-phosphate => lysophosphatidic acid (homo sapiens) + CoA | cytosol | - | GPAM | -
1-acylglycerol-3-phosphate O-acyltransferase 1 | R total 2 coenzyme A + lysophosphatidic acid (homo sapiens) => CoA + phosphatidic acid (homo sapiens) | cytosol | - | AGPAT4 or AGPAT5 or AGPAT3 or GPAT4 or AGPAT1 or AGPAT2 or AGPAT3 | -
phosphatidic acid phosphatase | H2O + phosphatidic acid (homo sapiens) => diacylglycerol (homo sapiens) + Phosphate | cytosol | - | PLPP1 or PLPP1 or PLPP3 or PLPP2 | -
lipase | diacylglycerol (homo sapiens) + H2O => R total + H+ + monoacylglycerol 2 (homo sapiens) | cytosol | - | LPL | -

Genes: AGPAT4, AGPAT5, AGPAT3, GPAT4, AGPAT1, AGPAT2, GPAM, LPL, PLPP1, PLPP3, PLPP2